Glutathione metabolism in Staphylococcus aureus ST228 16035
Subsystem of AGORA2 Staphylococcus aureus ST228 16035, a genome-scale metabolic model of Staphylococcus aureus ST228 16035, version 2.01. It holds 6 reactions and 4 genes.

1. (5-Glutamyl)-peptide:amino-acid 5-glutamyltransferase, EC 2.3.2.2
   L-3-Cyanoalanine + L-glutamate + proton <-> gamma-Glutamyl-beta-cyanoalanine + Water  (cytosol)
   Genes: Staphylococcus_aureus_ST228_16035__.RAST.CDS.180

2. (5-Glutamyl)-peptide:amino-acid 5-glutamyltransferase, EC 2.3.2.2
   L-3-Cyanoalanine + L-glutamate + 2 proton -> gamma-Glutamyl-3-aminopropiononitrile + Carbon dioxide + Water  (cytosol)
   Genes: Staphylococcus_aureus_ST228_16035__.RAST.CDS.180

3. Alanyl Aminopeptidase (Cys-Gly), EC 3.4.11.1, 3.4.11.2, 3.4.11.23, 3.4.13.-, 3.4.13.18
   L-cysteinylglycine + Water -> L-cysteine + Glycine  (cytosol)
   Genes: Staphylococcus_aureus_ST228_16035__.RAST.CDS.1758 or Staphylococcus_aureus_ST228_16035__.RAST.CDS.808 or Staphylococcus_aureus_ST228_16035__.RAST.CDS.1404

4. Gamma-Glutamylcysteine Synthetase, EC 6.3.2.2
   ATP + L-cysteine + L-glutamate -> ADP + gamma-L-Glutamyl-L-cysteine + proton + hydrogenphosphate  (cytosol)

5. Glutathione Synthetase, EC 6.3.2.3
   ATP + gamma-L-Glutamyl-L-cysteine + Glycine -> ADP + Reduced glutathione + proton + hydrogenphosphate  (cytosol)

6. Gamma-glutamyltransferase, EC 2.3.2.2
   L-cysteinylglycine + L-glutamate -> Reduced glutathione + Water  (cytosol)
   Genes: Staphylococcus_aureus_ST228_16035__.RAST.CDS.180